Tetrahydrobiopterin metabolism in Enterococcus pallens DSM 15690
Subsystem of AGORA2 Enterococcus pallens DSM 15690, a genome-scale metabolic model of Enterococcus pallens DSM 15690, version 2.01. It holds 3 reactions and 2 genes.

reaction | equation | compartment | EC | gene rule | PMID
6, 7-Dihydropteridine Reductase | 6,7-dihydrobiopterin + H+ + NADH -> NAD+ + 5,6,7,8-tetrahydrobiopterin | cytosol | 1.5.1.34 | RV10_RS06770 | -
GTP Cyclohydrolase I | GTP + H2O -> 7,8-dihydroneopterin 3-triphosphate(4-) + Formate + H+ | cytosol | 3.5.4.16 | RV10_RS19220 | -
NADPH:6, 7-Dihydropteridine Oxidoreductase Ec:1.5.1.34 | 6,7-dihydrobiopterin + H+ + NADPH -> NADP+ + 5,6,7,8-tetrahydrobiopterin | cytosol | - | RV10_RS06770 | -